AGORA2 Salmonella enterica subsp enterica serovar Gallinarum str 9184: Valine, leucine, and isoleucine metabolism
Organism: Salmonella enterica subsp enterica serovar Gallinarum str 9184
34 reactions and 36 genes.

1. acyl-CoA dehydrogenase (Isobutiryl-CoA), EC 1.3.8.1
   2 isobutyryl-CoA(4-) + O2 → 2 2-Methylprop-2-enoyl-CoA + 2 H2O  (cytosol)
   Genes: SEEG9184_RS19265

2. 2-Methylpropanoyl-coa[c]:(acceptor) 2,3-oxidoreductase, EC 1.3.8.1, 1.3.8.7, 1.3.99.12
   FAD + isobutyryl-CoA(4-) ⇌ 2-Methylprop-2-enoyl-CoA + FADH2  (cytosol)
   Genes: SEEG9184_RS16525

3. (2S)-alpha-Leucine 2,3-aminomutase
   L-leucine ⇌ (3R)-beta-Leucine  (cytosol)
   Genes: SEEG9184_RS08885

4. dihydroxy-acid dehydratase (2,3-dihydroxy-3-methylbutanoate), EC 4.2.1.9
   (R)-2,3-Dihydroxy-3-methylbutanoate → 3-methyl-2-oxobutanoate + H2O  (cytosol)
   Genes: 685040.3.1602.peg or 685040.3.1976.peg

5. 3-methyl-2-oxobutanoate synthase, EC 2.3.3.13, 4.1.3.12
   3-Carboxy-3-hydroxy-4-methylpentanoate + CoA + H+ ⇌ 3-methyl-2-oxobutanoate + Acetyl-CoA + H2O  (cytosol)
   Genes: 685040.3.1104.peg

6. Valine Transaminase, EC 2.6.1.42, 2.6.1.6
   2-Oxoglutarate + L-valine ⇌ 3-methyl-2-oxobutanoate + L-glutamate  (cytosol)
   Genes: 685040.3.1975_18.peg

7. Valine-pyruvate aminotransferase, reversible, EC 2.6.1.66
   Pyruvate + L-valine ⇌ 3-methyl-2-oxobutanoate + L-alanine  (cytosol)
   Genes: 685040.3.1760.peg

8. Isoleucine Transaminase, EC 2.6.1.42
   2-Oxoglutarate + L-isoleucine ⇌ 3-methyl-2-oxopentanoate + L-glutamate  (cytosol)
   Genes: 685040.3.1975_18.peg

9. 2-oxoisovalerate dehydrogenase (acylating; 3-methyl-2-oxopentanoate), EC 1.2.1.25
   3-methyl-2-oxopentanoate + CoA + NAD+ → 2-methylbutanoyl-CoA(4-) + CO2 + NADH  (cytosol)

10. (S)-2-methylbutanoyl-coa[c]:acceptor 2,3-oxidoreductase, EC 1.3.8.1, 1.3.8.7, 1.3.99.12
   2-methylbutanoyl-CoA(4-) + FAD ⇌ 2-methylcrotonoyl-CoA(4-) + FADH2  (cytosol)
   Genes: SEEG9184_RS16525

11. (S)-2-methylbutanoyl-CoA:oxygen 2,3-oxidoreductase, EC 1.3.8.1
   2 2-methylbutanoyl-CoA(4-) + O2 → 2 2-methylcrotonoyl-CoA(4-) + 2 H2O  (cytosol)
   Genes: SEEG9184_RS19265

12. Leucine Transaminase, EC 2.6.1.42, 2.6.1.6, 2.6.1.67
   2-Oxoglutarate + L-leucine ⇌ 4-methyl-2-oxopentanoate + L-glutamate  (cytosol)
   Genes: 685040.3.1975_18.peg

13. 2-oxoisovalerate dehydrogenase (acylating; 4-methyl-2-oxopentaoate), EC 1.2.1.25
   4-methyl-2-oxopentanoate + CoA + NAD+ ⇌ CO2 + Isovaleryl-CoA + NADH  (cytosol)

14. 3 hydroxyisobutyrate dehydrogenase, EC 1.1.1.31
   3-hydroxy-2-methylpropanoate + NAD+ → 2-methyl-3-oxopropanoate + H+ + NADH  (cytosol)
   Genes: SEEG9184_RS08485 or SEEG9184_RS03740

15. (2R,3S)-3-methylmalate:NAD+ oxidoreductase
   D-erythro-3-Methylmalate + NAD+ → 2-Oxobutanoate + CO2 + NADH  (cytosol)
   Genes: 685040.3.1103.peg

16. (S)-2-Aceto-2-hydroxybutanoate pyruvate-lyase (carboxylating), EC 2.2.1.6
   2-Oxobutanoate + Hydroxy ethyl Thiamin diphosphate ⇌ (S)-2-Aceto-2-hydroxybutanoate + Thiamine diphosphate  (cytosol)
   Genes: 685040.3.1106_6.peg or 685040.3.1107_7.peg or 685040.3.1973_6.peg or 685040.3.1974_7.peg or 685040.3.2447_7.peg or 685040.3.2448_6.peg

17. (S)-2-Aceto-2-hydroxybutanoate isomerase, EC 1.1.1.86, 5.4.99.3
   (S)-2-Aceto-2-hydroxybutanoate ⇌ (R)-3-Hydroxy-3-methyl-2-oxopentanoate  (cytosol)
   Genes: (SEEG9184_RS03375 or WP_000024943.1) or (WP_000024943.1 or SEEG9184_RS03375)

18. (R)-2,3-Dihydroxy-3-methylpentanoate:NADP+ oxidoreductase, EC 1.1.1.86
   (R)-2,3-Dihydroxy-3-methylpentanoate + NADP+ ⇌ (R)-3-Hydroxy-3-methyl-2-oxopentanoate + H+ + NADPH  (cytosol)
   Genes: (WP_000024943.1 or SEEG9184_RS03375) or (SEEG9184_RS03375 or WP_000024943.1)

19. ketol-acid reductoisomerase (2-Acetolactate), EC 1.1.1.86
   (S)-2-Aceto-2-hydroxybutanoate + H+ + NADPH ⇌ (R)-2,3-Dihydroxy-3-methylpentanoate + NADP+  (cytosol)
   Genes: 685040.3.1981.peg

20. Dihydroxy-acid dehydratase (2,3-dihydroxy-3-methylpentanoate), EC 4.2.1.9
   (R)-2,3-Dihydroxy-3-methylpentanoate → 3-methyl-2-oxopentanoate + H2O  (cytosol)
   Genes: 685040.3.1602.peg or 685040.3.1976.peg

21. pyruvatethiamin diphosphate acetaldehydetransferase, EC 2.2.1.6
   H+ + Pyruvate + Thiamine diphosphate → CO2 + Hydroxy ethyl Thiamin diphosphate  (cytosol)
   Genes: SEEG9184_RS08360 or ((SEEG9184_RS00240 or SEEG9184_RS03340 or SEEG9184_RS20325 or WP_001563086.1) and (SEEG9184_RS20330 or SEEG9184_RS00235 or SEEG9184_RS03335)) or (SEEG9184_RS20135 or WP_000003851.1) or WP_000168436.1 or SEEG9184_RS08360

22. 2-Acetolactate pyruvate-lyase (carboxylating), EC 2.2.1.6
   (S)-2-Acetolactate + Thiamine diphosphate ⇌ Hydroxy ethyl Thiamin diphosphate + Pyruvate  (cytosol)
   Genes: 685040.3.1106_6.peg or 685040.3.1107_7.peg or 685040.3.1973_6.peg or 685040.3.1974_7.peg or 685040.3.2447_7.peg or 685040.3.2448_6.peg

23. acetolactate synthase, EC 2.2.1.6
   H+ + 2 Pyruvate → (S)-2-Acetolactate + CO2  (cytosol)
   Genes: WP_000168436.1

24. (S)-2-Acetolactate isomerase, EC 5.4.99.3, 1.1.1.86
   (S)-2-Acetolactate ⇌ 2-Oxo-3-hydroxyisovalerate  (cytosol)
   Genes: 685040.3.1981.peg

25. ketol-acid reductoisomerase (2,3-dihydroxy-3-methylbutanoate), EC 1.1.1.86
   (R)-2,3-Dihydroxy-3-methylbutanoate + NADP+ ⇌ 2-Oxo-3-hydroxyisovalerate + H+ + NADPH  (cytosol)
   Genes: 685040.3.1981.peg

26. ketol-acid reductoisomerase (2,3-dihydroxy-3-methylbutanoate), EC 1.1.1.86
   (R)-2,3-Dihydroxy-3-methylbutanoate + NADP+ ⇌ (S)-2-Acetolactate + H+ + NADPH  (cytosol)
   Genes: 685040.3.1981.peg

27. Lipoamide synthase, EC 1.2.4.1
   S-Acetyldihydrolipoamide + Thiamine diphosphate → Hydroxy ethyl Thiamin diphosphate + lipoamide  (cytosol)
   Genes: SEEG9184_RS20135 or WP_000003851.1

28. 3-isopropylmalate dehydrogenase (EC 1.1.1.85)
   3-Carboxy-2-hydroxy-4-methylpentanoate + NAD+ ⇌ 3-Carboxy-4-methyl-2-oxopentanoate + H+ + NADH  (cytosol)
   Genes: 685040.3.1103.peg

29. 2-Oxo-4-methyl-3-carboxypentanoate decarboxylation, EC 1.1.1.85
   3-Carboxy-4-methyl-2-oxopentanoate + H+ → 4-methyl-2-oxopentanoate + CO2  (cytosol)

30. 3-isopropylmalate dehydratase, EC 4.2.1.33
   3-Carboxy-2-hydroxy-4-methylpentanoate ⇌ 2-Isopropylmaleate + H2O  (cytosol)
   Genes: 685040.3.1101_16.peg or 685040.3.1102_15.peg or 685040.3.2611_15.peg or 685040.3.2612_16.peg

31. 2-isopropylmalate hydratase, EC 4.2.1.33
   2-Isopropylmaleate + H2O ⇌ 3-Carboxy-3-hydroxy-4-methylpentanoate  (cytosol)
   Genes: 685040.3.1101_16.peg or 685040.3.1102_15.peg or 685040.3.2611_15.peg or 685040.3.2612_16.peg

32. 2-Methylacetyl-CoA thiolase, EC 2.3.1.16
   2-methylacetoacetyl-CoA(4-) + CoA → Acetyl-CoA + Propanoyl-CoA  (cytosol)
   Genes: SEEG9184_RS03735

33. (2R,3S)-2-methylmalyl-CoA hydro-lyase (2-methylfumaryl-CoA-forming)
   L-erythro-3-Methylmalyl-CoA ⇌ H2O + H+ + Mesaconyl-CoA  (cytosol)
   Genes: SEEG9184_RS08485 or SEEG9184_RS03740

34. methylmalonate-semialdehyde dehydrogenase (propanol), EC 1.2.1.27
   CoA + NAD+ + Propanal → H+ + NADH + Propanoyl-CoA  (cytosol)

Genes: WP_000024943.1, SEEG9184_RS03375, SEEG9184_RS16525, 685040.3.1104.peg, 685040.3.1106_6.peg, 685040.3.1107_7.peg, 685040.3.1973_6.peg, 685040.3.1974_7.peg, 685040.3.2447_7.peg, 685040.3.2448_6.peg, WP_000168436.1, SEEG9184_RS08360, SEEG9184_RS00240, SEEG9184_RS03340, SEEG9184_RS20325, WP_001563086.1, SEEG9184_RS20330, SEEG9184_RS00235, SEEG9184_RS03335, SEEG9184_RS20135, WP_000003851.1, SEEG9184_RS19265, 685040.3.1981.peg, SEEG9184_RS08885, 685040.3.1602.peg, 685040.3.1976.peg, SEEG9184_RS08485, SEEG9184_RS03740, 685040.3.1975_18.peg, 685040.3.1103.peg, 685040.3.1101_16.peg, 685040.3.1102_15.peg, 685040.3.2611_15.peg, 685040.3.2612_16.peg, SEEG9184_RS03735, 685040.3.1760.peg